One subsystem of GCA_040096145.1 (dienerlab/2026_strain_course), a genome-scale metabolic model of an organism or community that the file does not name: 10 reactions and 12 genes.

- NAD + L-Malate <=> H+ + NADH + Oxaloacetate in the cytosol. (S)-malate:NAD+ oxidoreductase (EC 1.1.1.37), encoded by JBBMFH010000007_1_128. KEGG R00342; MetaNetX MNXR101439.
- L-Malate <=> H2O + Fumarate in the cytosol. (S)-malate hydro-lyase (fumarate-forming) (EC 4.2.1.2), encoded by JBBMFH010000001_1_68 or JBBMFH010000004_1_57 or JBBMFH010000004_1_58 or JBBMFH010000010_1_133 or JBBMFH010000016_1_92. KEGG R01082; MetaNetX MNXR99705.
- Fumarate + Menaquinol 8 => Succinate + Menaquinone 8 in the cytosol. fumarate reductase (EC 1.3.5.1), encoded by (JBBMFH010000005_1_117 or JBBMFH010000010_1_113 or JBBMFH010000010_1_114 or JBBMFH010000015_1_13) and JBBMFH010000010_1_115 and JBBMFH010000010_1_116.
- Succinate + Ubiquinone-8 => Fumarate + Ubiquinol-8 in the cytosol. fumarate reductase complex (i.e. FRD, involved in anaerobic respiration, repressed in aerobic respiration) (EC 1.3.5.1), encoded by (JBBMFH010000005_1_117 or JBBMFH010000010_1_113 or JBBMFH010000010_1_114 or JBBMFH010000015_1_13) and JBBMFH010000010_1_115 and JBBMFH010000010_1_116.
- Fumarate + 2-Demethylmenaquinol 8 => Succinate + 2-Demethylmenaquinone 8 in the cytosol. fumarate reductase (EC 1.3.5.1), encoded by (JBBMFH010000005_1_117 or JBBMFH010000010_1_113 or JBBMFH010000010_1_114 or JBBMFH010000015_1_13) and JBBMFH010000010_1_115 and JBBMFH010000010_1_116.
- Succinate + Ubiquinone-6 => Fumarate + Ubiquinol-6 in the cytosol. Succinic dehydrogenase (EC 1.3.5.1), encoded by (JBBMFH010000005_1_117 or JBBMFH010000010_1_113 or JBBMFH010000010_1_114 or JBBMFH010000015_1_13) and JBBMFH010000010_1_115 and JBBMFH010000010_1_116.
- Fumarate + Menaquinol6 => Succinate + Menaquinone6 in the cytosol. fumarate reductase (EC 1.3.5.1), encoded by (JBBMFH010000005_1_117 or JBBMFH010000010_1_113 or JBBMFH010000010_1_114 or JBBMFH010000015_1_13) and JBBMFH010000010_1_115 and JBBMFH010000010_1_116.
- Fumarate [cytosol] + mql7 [extracellular space] <=> Succinate [cytosol] + Menaquinone 7 [extracellular space]. succinate dehydrogenase (menaquinol 7:0 proton) (EC 1.3.5.1), encoded by (JBBMFH010000005_1_117 or JBBMFH010000010_1_113 or JBBMFH010000010_1_114 or JBBMFH010000015_1_13) and JBBMFH010000010_1_115 and JBBMFH010000010_1_116.
- Fumarate [cytosol] + methymenaquinol 7 [extracellular space] => Succinate [cytosol] + methylmenaquinone 7 [extracellular space]. succinate dehydrogenase (methylmenaquinol 7: 0proton) (EC 1.3.5.1), encoded by (JBBMFH010000005_1_117 or JBBMFH010000010_1_113 or JBBMFH010000010_1_114 or JBBMFH010000015_1_13) and JBBMFH010000010_1_115 and JBBMFH010000010_1_116.
- NAD + 3-(3,5-Diiodo-4-hydroxyphenyl)lactate <=> H+ + NADH + 3,5-Diiodo-4-hydroxyphenylpyruvate in the cytosol. 3-(3,5-Diiodo-4-hydroxyphenyl)lactate:NAD+ oxidoreductase (EC 1.1.1.37), encoded by JBBMFH010000007_1_128. KEGG R03431; MetaNetX MNXR108165.

Genes: JBBMFH010000007_1_128, JBBMFH010000001_1_68, JBBMFH010000004_1_57, JBBMFH010000004_1_58, JBBMFH010000010_1_133, JBBMFH010000016_1_92, JBBMFH010000005_1_117, JBBMFH010000010_1_113, JBBMFH010000010_1_114, JBBMFH010000015_1_13, JBBMFH010000010_1_115, JBBMFH010000010_1_116

Subsystem: pyruvate fermentation to propanoate I